blankName (saracardoso/Metabolic_Models): Fatty acid elongation (odd-chain)
Organism: Homo sapiens
12 reactions and 15 genes.

1. MAR02259, EC 2.3.1.199
   H+ + heptadecanoyl-CoA + malonyl-CoA => 3-oxononadecanoyl-CoA + CO2 + CoA  (cytosol)
   Genes: ELOVL5 or ELOVL1 or ELOVL4 or ELOVL3 or ELOVL7 or ELOVL6 or ELOVL2
   Evidence: PMID 10479480

2. MAR02260, EC 1.1.1.330
   3-oxononadecanoyl-CoA + H+ + NADPH => 3-hydroxynonadecanoyl-CoA + NADP+  (cytosol)
   Genes: HSD17B12
   Evidence: PMID 10479480

3. MAR02261, EC 4.2.1.134
   3-hydroxynonadecanoyl-CoA => (2E)-nonadecenoyl-CoA + H2O  (cytosol)
   Genes: HACD3 or HIGD2A or HACD1 or HACD4 or HACD2
   Evidence: PMID 10479480

4. MAR02262, EC 1.3.1.93
   (2E)-nonadecenoyl-CoA + H+ + NADPH => NADP+ + nonadecanoyl-CoA  (cytosol)
   Genes: TECR or TECRL
   Evidence: PMID 10479480

5. MAR02263, EC 2.3.1.199
   H+ + malonyl-CoA + nonadecanoyl-CoA => 3-oxoheneicosanoyl-CoA + CO2 + CoA  (cytosol)
   Genes: ELOVL5 or ELOVL1 or ELOVL4 or ELOVL3 or ELOVL7 or ELOVL6 or ELOVL2
   Evidence: PMID 10479480

6. MAR02264, EC 1.1.1.330
   3-oxoheneicosanoyl-CoA + H+ + NADPH => 3-hydroxyheneicosanoyl-CoA + NADP+  (cytosol)
   Genes: HSD17B12
   Evidence: PMID 10479480

7. MAR02265, EC 4.2.1.134
   3-hydroxyheneicosanoyl-CoA => (2E)-heneicosenoyl-CoA + H2O  (cytosol)
   Genes: HACD3 or HIGD2A or HACD1 or HACD4 or HACD2
   Evidence: PMID 10479480

8. MAR02266, EC 1.3.1.93
   (2E)-heneicosenoyl-CoA + H+ + NADPH => heneicosanoyl-CoA + NADP+  (cytosol)
   Genes: TECR or TECRL
   Evidence: PMID 10479480

9. MAR02267, EC 2.3.1.199
   H+ + heneicosanoyl-CoA + malonyl-CoA => 3-oxotricosanoyl-CoA + CO2 + CoA  (cytosol)
   Genes: ELOVL5 or ELOVL1 or ELOVL4 or ELOVL3 or ELOVL7 or ELOVL6 or ELOVL2
   Evidence: PMID 10479480

10. MAR02268, EC 1.1.1.330
   3-oxotricosanoyl-CoA + H+ + NADPH => 3-hydroxytricosanoyl-CoA + NADP+  (cytosol)
   Genes: HSD17B12
   Evidence: PMID 10479480

11. MAR02269, EC 4.2.1.134
   3-hydroxytricosanoyl-CoA => (2E)-tricosenoyl-CoA + H2O  (cytosol)
   Genes: HACD3 or HIGD2A or HACD1 or HACD4 or HACD2
   Evidence: PMID 10479480

12. MAR02270, EC 1.3.1.93
   (2E)-tricosenoyl-CoA + H+ + NADPH => NADP+ + tricosanoyl-CoA  (cytosol)
   Genes: TECR
   Evidence: PMID 10479480